Lucifera_butyrica_MS2 (morganerobert/Lucifera-Butyrica-GEM): Inorganic Ion Transport and Metabolism
Organism: an organism or community that the file does not name
6 reactions and 37 genes.
The model file names no subsystems; reactions are grouped by the subsystem or pathway that their identifiers have in BiGG, VMH, KEGG or MetaCyc, so a group may be only a fragment of its pathway.

1. iron (II) transport via ABC system (rxn05555_c0)
   H2O [cytosol] + ATP [cytosol] + Fe2+ [extracellular space] => ADP [cytosol] + Phosphate [cytosol] + H+ [cytosol] + Fe2+ [cytosol]
   Genes: LUCIF_RS14500 and LUCIF_RS07120

2. phosphate-transporting ATPase (rxn05145_c0), EC 3.6.3.27, 7.3.2.1
   H2O [cytosol] + ATP [cytosol] + Phosphate [extracellular space] => ADP [cytosol] + 2 Phosphate [cytosol] + H+ [cytosol]
   Genes: LUCIF_RS12900 and LUCIF_RS12615 and LUCIF_RS01555 and LUCIF_RS10560 and LUCIF_RS07405 and LUCIF_RS01575 and LUCIF_RS17565 and LUCIF_RS02190 and LUCIF_RS02140 and LUCIF_RS24915 and LUCIF_RS11465 and LUCIF_RS10000 and LUCIF_RS24285 and LUCIF_RS01075 and LUCIF_RS04665 and LUCIF_RS10765 and LUCIF_RS02135 and LUCIF_RS13610 and LUCIF_RS14070 and LUCIF_RS04945 and LUCIF_RS07750 and LUCIF_RS04565 and LUCIF_RS18310 and LUCIF_RS10565 and LUCIF_RS18795 and LUCIF_RS03125 and LUCIF_RS23125 and LUCIF_RS24750 and LUCIF_RS17570 and LUCIF_RS02195 and LUCIF_RS07745 and LUCIF_RS22445 and LUCIF_RS13605 and LUCIF_RS25515 and LUCIF_RS24745

3. enterobactin Fe(III) binding (spontaneous) (rxn08502_e0)
   Enterobactin + fe3 <=> Fe-enterochlin  (extracellular space)

4. copper uptake (rxn05212_c0)
   Cu2+ [extracellular space] => Cu2+ [cytosol]

5. potassium irreversible transport via proton symporter (rxn05595_c0), EC 2.A.37.-.-
   H+ [extracellular space] + K+ [extracellular space] => H+ [cytosol] + K+ [cytosol]

6. Chloride/proton antiport (rxn08233_c0)
   H+ [cytosol] + 2 Cl- [extracellular space] => H+ [extracellular space] + 2 Cl- [cytosol]

Genes: LUCIF_RS14500, LUCIF_RS07120, LUCIF_RS12900, LUCIF_RS12615, LUCIF_RS01555, LUCIF_RS10560, LUCIF_RS07405, LUCIF_RS01575, LUCIF_RS17565, LUCIF_RS02190, LUCIF_RS02140, LUCIF_RS24915, LUCIF_RS11465, LUCIF_RS10000, LUCIF_RS24285, LUCIF_RS01075, LUCIF_RS04665, LUCIF_RS10765, LUCIF_RS02135, LUCIF_RS13610, LUCIF_RS14070, LUCIF_RS04945, LUCIF_RS07750, LUCIF_RS04565, LUCIF_RS18310, LUCIF_RS10565, LUCIF_RS18795, LUCIF_RS03125, LUCIF_RS23125, LUCIF_RS24750, LUCIF_RS17570, LUCIF_RS02195, LUCIF_RS07745, LUCIF_RS22445, LUCIF_RS13605, LUCIF_RS25515, LUCIF_RS24745